Fatty acid biosynthesis in Parabacteroides sp. CAG:409
Subsystem of 1262913.0 (lanl/friendlyNets), a genome-scale metabolic model of Parabacteroides sp. CAG:409. It holds 36 reactions and 16 genes.
The model file names no subsystems; reactions are grouped by the subsystem or pathway that their identifiers have in BiGG, VMH, KEGG or MetaCyc, so a group may be only a fragment of its pathway.

1. (3R)-3-Hydroxybutanoyl-[acyl-carrier-protein] hydro-lyase, EC 2.3.1.85, 2.3.1.86, 4.2.1.58
   (R)-3-Hydroxyoctanoyl-[acyl-carrier protein] <-> (2E)-Octenoyl-[acp] + H2O  (cytosol)
   Genes: CDE58592.1

2. Octanoyl-[acyl-carrier protein]:malonyl-CoA C-acyltransferase(decarboxylating, oxoacyl- and enoyl-reducing), EC 1.3.1.9, 2.3.1.86
   NADH + H+ + (2E)-Octenoyl-[acp] -> NAD + Octanoyl-ACP  (cytosol)
   Genes: CDE60802.1

3. fatty-acyl-ACP hydrolase, EC 3.1.2.-, 3.1.2.14
   Octanoyl-ACP + H2O -> octanoate + H+ + ACP  (cytosol)
   Genes: CDE61755.1

4. [Acyl-carrier-protein] acetyltransferase
   hexadecanoyl-acp + CoA + H+ <-> Palmitoyl-CoA + ACP  (cytosol)
   Genes: CDE60950.1

5. Malonyl-CoA:[acyl-carrier-protein] S-malonyltransferase, EC 2.3.1.39, 2.3.1.85, 2.3.1.86
   H+ + Malonyl-CoA + ACP <-> CoA + Malonyl-acyl-carrierprotein-  (cytosol)
   Genes: CDE60512.1 or CDE60950.1

6. butyryl-[acyl-carrier protein]:malonyl-[acyl-carrier-protein] C-acyltransferase (decarboxylating), EC 2.3.1.179, 2.3.1.180, 2.3.1.41
   Butyryl-ACP + Malonyl-acyl-carrierprotein- -> 3-Oxohexanoyl-[acp] + CO2 + ACP  (cytosol)
   Genes: CDE60513.1

7. (3R)-3-Hydroxyhexanoyl-[acyl-carrier-protein]:NADP+ oxidoreductase, EC 1.1.1.100, 2.3.1.85, 2.3.1.86
   D-3-Hydroxyhexanoyl-[acp] + NADP <-> NADPH + 3-Oxohexanoyl-[acp]  (cytosol)
   Genes: CDE64659.1 or CDE60011.1

8. acetyl-CoA:[acyl-carrier-protein] S-acetyltransferase, EC 2.3.1.179, 2.3.1.180, 2.3.1.38
   Acetyl-CoA + ACP <-> CoA + Acetyl-ACP  (cytosol)
   Genes: CDE60512.1

9. Acyl-[acyl-carrier-protein]:malonyl-[acyl-carrier-protein] C-acyltransferase (decarboxylating), EC 2.3.1.179, 2.3.1.180, 2.3.1.41
   Acetyl-ACP + Malonyl-acyl-carrierprotein- -> CO2 + Acetoacetyl-ACP + ACP  (cytosol)
   Genes: CDE60513.1

10. (3R)-3-Hydroxybutanoyl-[acyl-carrier protein]:NADP+ oxidoreductase, EC 1.1.1.100, 2.3.1.85, 2.3.1.86
   NADP + (R)-3-Hydroxybutanoyl-[acyl-carrier protein] <-> NADPH + Acetoacetyl-ACP  (cytosol)
   Genes: CDE64659.1 or CDE60011.1

11. hexanoyl-[acyl-carrier protein]:malonyl-[acyl-carrier-protein] C-acyltransferase (decarboxylating), EC 2.3.1.179, 2.3.1.180, 2.3.1.41
   Hexanoyl-ACP + H+ + Malonyl-acyl-carrierprotein- -> 3-oxooctanoyl-acp + CO2 + ACP  (cytosol)
   Genes: CDE60513.1

12. (3R)-3-Hydroxyoctanoyl-[acyl-carrier-protein]:NADP+ oxidoreductase, EC 1.1.1.100, 2.3.1.85, 2.3.1.86
   NADP + (R)-3-Hydroxyoctanoyl-[acyl-carrier protein] <-> NADPH + H+ + 3-oxooctanoyl-acp  (cytosol)
   Genes: CDE64659.1 or CDE60011.1

13. FabH, EC 2.3.1.180
   Acetyl-CoA + Malonyl-acyl-carrierprotein- -> Acetoacetyl-ACP + CoA + CO2  (cytosol)
   Genes: CDE62579.1 or CDE60009.1

14. Decanoyl-[acyl-carrier protein]:malonyl-[acyl-carrier-protein] C-acyltransferase (decarboxylating), EC 2.3.1.179, 2.3.1.180, 2.3.1.41
   Decanoyl-ACP + Malonyl-acyl-carrierprotein- -> 3-oxododecanoyl-acp + CO2 + ACP  (cytosol)
   Genes: CDE60513.1

15. (3R)-3-Hydroxydodecanoyl-[acyl-carrier-protein]:NADP+ oxidoreductase, EC 1.1.1.100, 2.3.1.85, 2.3.1.86
   D-3-Hydroxydodecanoyl-[acp] + NADP <-> NADPH + 3-oxododecanoyl-acp  (cytosol)
   Genes: CDE64659.1 or CDE60011.1

16. dodecanoyl-[acyl-carrier-protein]:malonyl-[acyl-carrier-protein] C-acyltransferase (decarboxylating), EC 2.3.1.179, 2.3.1.180, 2.3.1.41
   Dodecanoyl-ACP + Malonyl-acyl-carrierprotein- -> 3-oxotetradecanoyl-acp + CO2 + ACP  (cytosol)
   Genes: CDE60513.1

17. (3R)-3-Hydroxytetradecanoyl-[acyl-carrier-protein]:NADP+ oxidoreductase, EC 1.1.1.100, 2.3.1.85, 2.3.1.86
   NADP + HMA <-> NADPH + 3-oxotetradecanoyl-acp  (cytosol)
   Genes: CDE64659.1 or CDE60011.1

18. Tetradecanoyl-[acyl-carrier protein]:malonyl-[acyl-carrier-protein] C-acyltransferase (decarboxylating), EC 2.3.1.179, 2.3.1.180, 2.3.1.41
   Myristoyl-ACP + Malonyl-acyl-carrierprotein- -> CO2 + 3-oxohexadecanoyl-acp + ACP  (cytosol)
   Genes: CDE60513.1

19. (3R)-3-Hydroxypalmitoyl-[acyl-carrier-protein]:NADP+ oxidoreductase, EC 1.1.1.100, 2.3.1.85, 2.3.1.86
   R-3-hydroxypalmitoyl-acyl-carrierprotein- + NADP <-> 3-oxohexadecanoyl-acp + NADPH  (cytosol)
   Genes: CDE64659.1 or CDE60011.1

20. Octanoyl-[acyl-carrier protein]:malonyl-[acyl-carrier-protein] C-acyltransferase (decarboxylating), EC 2.3.1.179, 2.3.1.180, 2.3.1.41
   Octanoyl-ACP + Malonyl-acyl-carrierprotein- -> CO2 + 3-oxodecanoyl-acp + ACP  (cytosol)
   Genes: CDE60513.1

21. (3R)-3-Hydroxydecanoyl-[acyl-carrier-protein]:NADP+ oxidoreductase, EC 1.1.1.100, 2.3.1.85, 2.3.1.86
   (R)-3-Hydroxydecanoyl-[acyl-carrier protein] + NADP <-> 3-oxodecanoyl-acp + NADPH + H+  (cytosol)
   Genes: CDE64659.1 or CDE60011.1

22. (3R)-3-Hydroxybutanoyl-[acyl-carrier-protein] hydro-lyase, EC 4.2.1.58
   (R)-3-Hydroxybutanoyl-[acyl-carrier protein] <-> But-2-enoyl-[acyl-carrier protein] + H2O  (cytosol)
   Genes: CDE58592.1

23. Butyryl-[acyl-carrier protein]:malonyl-CoA C-acyltransferase(decarboxylating, oxoacyl- and enoyl-reducing), EC 1.3.1.9, 2.3.1.86
   NADH + 2 H+ + But-2-enoyl-[acyl-carrier protein] -> NAD + Butyryl-ACP  (cytosol)
   Genes: CDE60802.1

24. Decanoyl-[acyl-carrier protein]:malonyl-CoA C-acyltransferase(decarboxylating, oxoacyl- and enoyl-reducing), EC 1.3.1.9, 2.3.1.86
   (2E)-Decenoyl-[acp] + NADH + 2 H+ -> NAD + Decanoyl-ACP  (cytosol)
   Genes: CDE60802.1

25. fatty-acyl-ACP hydrolase, EC 3.1.2.-, 3.1.2.14
   H2O + Decanoyl-ACP -> Decanoate + H+ + ACP  (cytosol)
   Genes: CDE61755.1

26. (3R)-3-Hydroxybutanoyl-[acyl-carrier-protein] hydro-lyase, EC 2.3.1.85, 2.3.1.86, 4.2.1.58
   D-3-Hydroxyhexanoyl-[acp] <-> (2E)-Hexenoyl-[acp] + H2O  (cytosol)
   Genes: CDE58592.1

27. Hexanoyl-[acyl-carrier protein]:malonyl-CoA C-acyltransferase(decarboxylating, oxoacyl- and enoyl-reducing), EC 1.3.1.9, 2.3.1.86
   NADH + H+ + (2E)-Hexenoyl-[acp] -> NAD + Hexanoyl-ACP  (cytosol)
   Genes: CDE60802.1

28. (3R)-3-Hydroxybutanoyl-[acyl-carrier-protein] hydro-lyase, EC 2.3.1.85, 2.3.1.86, 4.2.1.58
   D-3-Hydroxydodecanoyl-[acp] <-> H2O + (2E)-Dodecenoyl-[acp]  (cytosol)
   Genes: CDE58592.1

29. Dodecanoyl-[acyl-carrier protein]:malonyl-CoA C-acyltransferase(decarboxylating, oxoacyl- and enoyl-reducing), EC 1.3.1.9, 2.3.1.86
   (2E)-Dodecenoyl-[acp] + NADH + 2 H+ -> Dodecanoyl-ACP + NAD  (cytosol)
   Genes: CDE60802.1

30. Dodecanoyl-[acyl-carrier-protein] hydrolase, EC 3.1.2.14, 3.1.2.21
   H2O + Dodecanoyl-ACP -> H+ + ddca + ACP  (cytosol)
   Genes: CDE61755.1

31. Acetyl-CoA:carbon-dioxide ligase (ADP-forming), EC 6.4.1.2
   ATP + Acetyl-CoA + H2CO3 -> ADP + Phosphate + H+ + Malonyl-CoA  (cytosol)
   Genes: CDE58640.1 or CDE64079.1 or CDE58640.1

32. Tetradecanoyl-[acyl-carrier protein]:malonyl-CoA C-acyltransferase(decarboxylating, oxoacyl- and enoyl-reducing), EC 1.3.1.9, 2.3.1.86
   (2E)-Tetradecenoyl-[acp] + NADH + 2 H+ -> NAD + Myristoyl-ACP  (cytosol)
   Genes: CDE60802.1

33. (3R)-3-Hydroxypalmitoyl-[acyl-carrier-protein] hydro-lyase, EC 2.3.1.85, 2.3.1.86, 4.2.1.61
   R-3-hydroxypalmitoyl-acyl-carrierprotein- <-> H2O + (2E)-Hexadecenoyl-[acp]  (cytosol)
   Genes: CDE58592.1

34. Hexadecanoyl-[acyl-carrier protein]:malonyl-CoA C-acyltransferase(decarboxylating, oxoacyl- and enoyl-reducing), EC 1.3.1.9, 2.3.1.86
   (2E)-Hexadecenoyl-[acp] + NADH + H+ -> NAD + hexadecanoyl-acp  (cytosol)
   Genes: CDE60802.1

35. Oleoyl-[acyl-carrier-protein] hydrolase, EC 2.3.1.85, 3.1.2.14
   H2O + hexadecanoyl-acp -> Palmitate + ACP  (cytosol)
   Genes: CDE61755.1

36. Palmitate:CoA ligase (AMP-forming), EC 6.2.1.3
   ATP + CoA + Palmitate -> PPi + AMP + H+ + Palmitoyl-CoA  (cytosol)
   Genes: CDE59693.1 or CDE59794.1 or CDE61654.1 or CDE62626.1